blankName (saracardoso/Metabolic_Models): Transport reactions (part 12 of 20)
Organism: Homo sapiens
4034 reactions and 586 genes.

- 1,2-diacylglycerol-LD-TAG pool [extracellular] ⇌ 1,2-diacylglycerol-LD-TAG pool [cytosol]. Diacylglycerol Transport (EC 2.7.1.107), no gene assigned.
- glucosylceramide pool [cytosol] → glucosylceramide pool [lysosome]. MAR00769, no gene assigned. Closed in the default model.
- D-galactosyl-N-acylsphingosine [cytosol] → D-galactosyl-N-acylsphingosine [lysosome]. MAR00791, no gene assigned. Closed in the default model.
- SM pool [cytosol] ⇌ SM pool [lysosome]. MAR00796, no gene assigned.
- SM pool [lysosome] → SM pool [endoplasmic reticulum]. MAR05249, no gene assigned.
- sphingosine [cytosol] ⇌ sphingosine [lysosome]. MAR00798, no gene assigned.
- globotriaosylceramide [cytosol] ⇌ globotriaosylceramide [lysosome]. MAR00802, no gene assigned.
- GM1 [cytosol] ⇌ GM1 [lysosome]. MAR00831, no gene assigned.
- psychosine [cytosol] ⇌ psychosine [lysosome]. MAR00913, no gene assigned.
- PAPS [cytosol] → PAPS [lysosome]. MAR00929, no gene assigned. Closed in the default model.
- 4-hydroxy-17beta-estradiol [cytosol] ⇌ 4-hydroxy-17beta-estradiol [lysosome]. MAR02087, no gene assigned.
- 17beta-estradiol-3,4-semiquinone [cytosol] ⇌ 17beta-estradiol-3,4-semiquinone [lysosome]. MAR02090, no gene assigned.
- 17beta-estradiol-2,3-semiquinone [cytosol] ⇌ 17beta-estradiol-2,3-semiquinone [lysosome]. MAR02101, no gene assigned.
- chitobiose [extracellular] → chitobiose [lysosome]. MAR03987, no gene assigned. PMID 17267599.
- H2O [cytosol] → H2O [lysosome]. MAR04887, no gene assigned. PMID 3888072, 4684694.
- ADP [lysosome] + ATP [cytosol] → ADP [cytosol] + ATP [lysosome]. MAR04907, encoded by NME1-NME2 or NME3 or NME4 or NME5 or NME7 or AK9 or NME6 or NME1 or NME2. PMID 1459, 18406340, 8132483, 14598172.
- N-acetylglucosamine [lysosome] → N-acetylglucosamine [cytosol]. MAR04962, no gene assigned. PMID 3988731, 6706970, 7050120.
- N-acetylglucosamine [cytosol] → N-acetylglucosamine [endoplasmic reticulum]. MAR04960, no gene assigned. PMID 3988731, 6706970, 7050120. Closed in the default model.
- Pi [lysosome] → Pi [cytosol]. MAR05047, encoded by SLC25A19. PMID 8691743.
- arginine [lysosome] → arginine [cytosol]. MAR05048, encoded by SLC36A1. PMID 17466261, 7718542, 10049700, 10072483, 10391915, 10574970, 11004451, 11311135, 11389679, 11557028, 11564694, 11742812, 11827462, 12117417, 12824232, 14574404, 14770310, 7690540, 9751058, 9759917, 12883891, 16288981, 1904693, 4424190, 6432599, 9868191, 15465786, 16082501.
- asparagine [lysosome] → asparagine [cytosol]. MAR05049, encoded by SLC36A1. PMID 11452978.
- aspartate [lysosome] → aspartate [cytosol]. MAR05050, encoded by SLC36A1.
- cysteine [lysosome] → cysteine [cytosol]. MAR05051, encoded by SLC36A1. PMID 911815.
- glutamine [lysosome] → glutamine [cytosol]. MAR05052, encoded by SLC36A1. PMID 11311135, 11742806, 15280038, 16785209, 9829974.
- glycine [lysosome] → glycine [cytosol]. MAR05053, encoded by SLC36A1. PMID 16171773, 911815. Closed in the default model.
- histidine [lysosome] → histidine [cytosol]. MAR05054, encoded by SLC36A1. PMID 14770310, 11004451, 15465786, 16082501, 17466261, 7718542, 10049700, 10072483, 10391915, 10574970, 11311135, 11389679, 11557028, 11564694, 11742812, 11827462, 12117417, 12824232, 14574404, 7690540, 9751058, 9759917, 12883891, 16288981, 1904693, 4424190, 6432599, 9868191. Closed in the default model.
- leucine [lysosome] → leucine [cytosol]. MAR05055, encoded by SLC36A1. PMID 911815, 12930836, 16288981.
- lysine [lysosome] → lysine [cytosol]. MAR05056, encoded by SLC36A1. PMID 17466261, 7718542, 10049700, 10072483, 10391915, 10574970, 11004451, 11311135, 11389679, 11557028, 11564694, 11742812, 11827462, 12117417, 12824232, 14574404, 14770310, 7690540, 9751058, 9759917, 12883891, 16288981, 1904693, 4424190, 6432599, 9868191, 15465786, 16082501.
- methionine [lysosome] → methionine [cytosol]. MAR05057, encoded by SLC36A1. PMID 12930836, 16288981, 911815, 10049700, 10574970, 11389679, 11557028, 11564694, 12824232, 14574404.
- phenylalanine [lysosome] → phenylalanine [cytosol]. MAR05058, encoded by SLC36A1. PMID 10049700, 10574970, 11389679, 11557028, 11564694, 12824232, 14574404.
- proline [lysosome] → proline [cytosol]. MAR05059, encoded by SLC36A1. PMID 11004451, 911815. Closed in the default model.
- serine [lysosome] → serine [cytosol]. MAR05060, encoded by SLC36A1. PMID 11004451, 911815.
- tryptophan [lysosome] → tryptophan [cytosol]. MAR05061, encoded by SLC36A1.
- tyrosine [lysosome] → tyrosine [cytosol]. MAR05062, encoded by OCA2 or SLC36A1. PMID 12930836, 16288981, 911815, 10049700, 10574970, 11389679, 11557028, 11564694, 12824232, 14574404.
- valine [lysosome] → valine [cytosol]. MAR05063, encoded by SLC36A1.
- alanine [lysosome] → alanine [cytosol]. MAR05064, encoded by SLC36A1. PMID 4684694, 911815. Closed in the default model.
- isoleucine [lysosome] → isoleucine [cytosol]. MAR05065, encoded by SLC36A1. PMID 11004451, 11078698, 11311135, 11742806, 16785209, 911815.
- threonine [lysosome] → threonine [cytosol]. MAR05066, encoded by SLC36A1. PMID 911815.
- glutamate [lysosome] → glutamate [cytosol]. MAR05067, encoded by SLC36A1.
- GM2A [cytosol] → GM2A [lysosome]. MAR05226, no gene assigned. Closed in the default model.
- apocytochrome-C [cytosol] → apocytochrome-C [lysosome]. MAR05228, no gene assigned. Closed in the default model.
- LPL [cytosol] → LPL [lysosome]. MAR05230, no gene assigned. Closed in the default model.
- [protein]-L-serine [cytosol] → [protein]-L-serine [lysosome]. MAR07199, no gene assigned. Closed in the default model.
- [protein]-L-serine [lysosome] ⇌ [protein]-L-serine [endoplasmic reticulum]. MAR07198, no gene assigned.
- [protein]-L-serine [Golgi apparatus] ⇌ [protein]-L-serine [lysosome]. MAR07432, no gene assigned.
- D-xylose [lysosome] → D-xylose [cytosol]. MAR07252, no gene assigned.
- D-xylose [cytosol] ⇌ D-xylose [extracellular]. MAR08867, encoded by SLC2A3.
- [protein]-L-asparagine [cytosol] ⇌ [protein]-L-asparagine [lysosome]. MAR07283, no gene assigned.
- [protein]-L-asparagine [lysosome] ⇌ [protein]-L-asparagine [endoplasmic reticulum]. MAR07284, no gene assigned.
- mannose [lysosome] → mannose [cytosol]. MAR07430, no gene assigned.
- mannose [cytosol] ⇌ mannose [extracellular]. MAR04973, encoded by SLC2A3 or SLC2A1 or SLC2A2. PMID 12750891.
- mannose [extracellular] + Na+ [extracellular] → mannose [cytosol] + Na+ [cytosol]. MAR04975, encoded by SLC5A9. Closed in the default model.
- UDP-N-acetyl-D-galactosamine [cytosol] ⇌ UDP-N-acetyl-D-galactosamine [lysosome]. MAR07470, no gene assigned.
- AMP [cytosol] ⇌ AMP [lysosome]. MAR07711, no gene assigned.
- CMP [cytosol] ⇌ CMP [lysosome]. MAR07720, no gene assigned.
- dTMP [cytosol] ⇌ dTMP [lysosome]. MAR07724, no gene assigned.
- CoA [cytosol] ⇌ CoA [lysosome]. MAR07730, no gene assigned.
- dephospho-CoA [cytosol] ⇌ dephospho-CoA [lysosome]. MAR07732, no gene assigned.
- H2O2 [cytosol] → H2O2 [lysosome]. MAR07762, no gene assigned. Closed in the default model.
- ATP [cytosol] + 3 H+ [cytosol] + H2O [cytosol] → ADP [cytosol] + 4 H+ [lysosome] + Pi [cytosol]. MAR07799, encoded by ATP6V0A1 or ATP6V1H or ATP6AP1 or ATP6V0A4 or TCIRG1 or ATP6V0B or ATP6V0D2 or ATP6V0D1 or ATP6V0A2 or ATP6V0C. Closed in the default model.
- de-Fuc form of PA6 [extracellular] → de-Fuc form of PA6 [lysosome]. MAR07907, no gene assigned. Closed in the default model.
- 10-formyl-THF [cytosol] ⇌ 10-formyl-THF [lysosome]. MAR07927, no gene assigned.
- pentaglutamyl-folate(DHF) [cytosol] → pentaglutamyl-folate(DHF) [lysosome]. MAR08118, no gene assigned. Closed in the default model.
- dihydrofolate [cytosol] ⇌ dihydrofolate [lysosome]. MAR08131, no gene assigned.
- beta-GalNAc-globoside [cytosol] → beta-GalNAc-globoside [lysosome]. MAR08196, no gene assigned. Closed in the default model.
- alpha-GalNAc-globoside [cytosol] ⇌ alpha-GalNAc-globoside [lysosome]. MAR08200, no gene assigned.
- globoside [cytosol] → globoside [lysosome]. MAR08203, no gene assigned. Closed in the default model.
- sulfatide galactocerebroside [cytosol] ⇌ sulfatide galactocerebroside [lysosome]. MAR08208, no gene assigned.
- digalactosylceramide [cytosol] ⇌ digalactosylceramide [lysosome]. MAR08216, no gene assigned.
- N-acetylgalactosamine [lysosome] → N-acetylgalactosamine [cytosol]. MAR08370, no gene assigned.
- N-acetylgalactosamine [cytosol] → N-acetylgalactosamine [Golgi apparatus]. MAR08193, no gene assigned. Closed in the default model.
- N-acetylgalactosamine [cytosol] → N-acetylgalactosamine [extracellular]. N-Acetylgalactosamine Export, no gene assigned. PMID 25901891.
- maltose [cytosol] → maltose [lysosome]. MAR08588, no gene assigned. Closed in the default model.
- maltotriose [cytosol] ⇌ maltotriose [lysosome]. MAR08590, no gene assigned.
- methanol [cytosol] → methanol [lysosome]. MAR08753, no gene assigned. Closed in the default model.
- galactose [lysosome] → galactose [cytosol]. MAR08765, no gene assigned.
- galactose [cytosol] → galactose [extracellular]. MAR04858, encoded by SLC2A3 or SLC2A1 or SLC2A8 or SLC2A2 or SLC2A10. PMID 11780753, 11882499, 12750891, 16669350, 1701966, 3399500. Closed in the default model.
- galactose [extracellular] + Na+ [extracellular] → galactose [cytosol] + Na+ [cytosol]. MAR08876, encoded by SLC5A9. Closed in the default model.
- galactose [extracellular] + 2 Na+ [extracellular] → galactose [cytosol] + 2 Na+ [cytosol]. MAR08877, encoded by SLC5A1. Closed in the default model.
- ATP [cytosol] + galactose [extracellular] + H2O [cytosol] + 2 Na+ [extracellular] → ADP [cytosol] + galactose [cytosol] + H+ [cytosol] + 2 Na+ [cytosol] + Pi [cytosol]. Transport of D-Galactose from Extracellular Space to Cytosol of Mucosal Cells in Small Intestine, encoded by SLC5A1. PMID 20522896, 14642859. Closed in the default model.
- galactose [extracellular] + 2 H+ [extracellular] → galactose [cytosol] + 2 H+ [cytosol]. D-Galactose Transport via Proton Symport (EC 2.4.1.92), encoded by SLC5A1. PMID 11024018, 11034615, 12748858, 2490366, 8063771. Closed in the default model.
- UDP [cytosol] ⇌ UDP [lysosome]. MAR08858, no gene assigned.
- 6-deoxy-L-galactose [lysosome] → 6-deoxy-L-galactose [cytosol]. MAR08875, no gene assigned.
- glucose [lysosome] → glucose [cytosol]. MAR08885, no gene assigned.
- glucose [cytosol] → glucose [extracellular]. MAR05029, encoded by SLC2A3 or SLC2A9 or SLC2A1 or SLC2A11 or SLC2A8 or SLC5A2 or SLC2A5 or SLC2A12 or SLC2A6 or SLC2A2 or SLC2A14 or SLC2A4 or SLC2A7 or SLC2A10. PMID 11780753, 11780754, 11882499, 16314530, 16669350, 9770484. Closed in the default model.
- glucose [extracellular] + Na+ [extracellular] → glucose [cytosol] + Na+ [cytosol]. MAR05450, encoded by SLC5A9 or SLC5A2 or SLC5A12 or SLC5A10 or SLC5A11. PMID 12748858. Closed in the default model.
- glucose [cytosol] ⇌ glucose [Golgi apparatus]. MAR07675, encoded by SLC2A1.
- glucose [cytosol] → glucose [endoplasmic reticulum]. MAR05027, encoded by SLC2A1. PMID 11780753, 11780754, 11882499, 16314530, 16669350, 9770484. Closed in the default model.
- glucose [endoplasmic reticulum] → glucose [extracellular]. Glucose Transport via Membrane Vesicle (EC 3.2.1.31), no gene assigned. PMID 11882499.
- glucose [extracellular] + 2 Na+ [extracellular] → glucose [cytosol] + 2 Na+ [cytosol]. MAR08884, encoded by SLC5A1. Closed in the default model.
- glucose [extracellular] + 2 H+ [extracellular] → glucose [cytosol] + 2 H+ [cytosol]. Transport of D-Glucose  via Proton Symport (EC 3.2.1.50), encoded by SLC5A1. PMID 11024018, 11034615, 12748858, 2490366, 8063771. Closed in the default model.
- ATP [cytosol] + glucose [extracellular] + H2O [cytosol] + 2 Na+ [extracellular] → ADP [cytosol] + glucose [cytosol] + H+ [cytosol] + 2 Na+ [cytosol] + Pi [cytosol]. Transport of D-Glucose from Extracellular Space to Cytosol of Mucosal Cells in Small Intestine, encoded by SLC5A1. PMID 20522896, 14642859. Closed in the default model.
- H+ [cytosol] + L-iduronic acid [cytosol] ⇌ H+ [lysosome] + L-iduronic acid [lysosome]. MAR08908, encoded by SLC17A5.
- fatty acid pool [lysosome] → fatty acid pool [cytosol]. MAR09672, no gene assigned.
- fatty acid pool [cytosol] → fatty acid pool [extracellular]. MAR08720, no gene assigned. Closed in the default model.
- fatty acid pool [cytosol] ⇌ fatty acid pool [peroxisome]. fatty acid pool transport (Cytosol to Peroxisome), no gene assigned.
- CDP-diacylglycerol-LD-PI pool [lysosome] → CDP-diacylglycerol-LD-PI pool [endoplasmic reticulum]. MAR00612, no gene assigned.
- N-acetylglucosamine [lysosome] → N-acetylglucosamine [endoplasmic reticulum]. MAR04961, no gene assigned. PMID 3988731, 6706970, 7050120. Closed in the default model.
- PI pool [lysosome] → PI pool [endoplasmic reticulum]. MAR05250, no gene assigned.
- PI pool [cytosol] ⇌ PI pool [endoplasmic reticulum]. MAR00467, no gene assigned.
- PC-LD pool [lysosome] → PC-LD pool [endoplasmic reticulum]. MAR05251, no gene assigned.
- PC-LD pool [cytosol] ⇌ PC-LD pool [endoplasmic reticulum]. MAR00461, encoded by PCTP.
- PE-LD pool [lysosome] → PE-LD pool [endoplasmic reticulum]. MAR05252, no gene assigned.
- 2 PE-LD pool [cytosol] ⇌ 2 PE-LD pool [endoplasmic reticulum]. Transport of Lysophosphatidylethanolamine, encoded by FABP1. PMID 9555061, 18511927, 9054409, 9082452, 19019918.
- PS-LD pool [lysosome] → PS-LD pool [endoplasmic reticulum]. MAR05253, no gene assigned.
- PS-LD pool [cytosol] ⇌ PS-LD pool [endoplasmic reticulum]. MAR00466, no gene assigned.
- 2-lysolecithin pool [lysosome] → 2-lysolecithin pool [endoplasmic reticulum]. MAR05255, no gene assigned.
- 2-lysolecithin pool [cytosol] ⇌ 2-lysolecithin pool [endoplasmic reticulum]. MAR00462, no gene assigned.
- (10Z)-heptadecenoic acid [lysosome] → (10Z)-heptadecenoic acid [cytosol]. MAR09738, no gene assigned.
- (11Z,14Z)-eicosadienoic acid [lysosome] → (11Z,14Z)-eicosadienoic acid [cytosol]. MAR09739, no gene assigned.
- (11Z,14Z,17Z)-eicosatrienoic acid [lysosome] → (11Z,14Z,17Z)-eicosatrienoic acid [cytosol]. MAR09740, no gene assigned.
- (13Z)-eicosenoic acid [lysosome] → (13Z)-eicosenoic acid [cytosol]. MAR09741, no gene assigned.
- (13Z)-octadecenoic acid [lysosome] → (13Z)-octadecenoic acid [cytosol]. MAR09742, no gene assigned.
- (13Z,16Z)-docosadienoic acid [lysosome] → (13Z,16Z)-docosadienoic acid [cytosol]. MAR09743, no gene assigned.
- (4Z,7Z,10Z,13Z,16Z)-DPA [lysosome] → (4Z,7Z,10Z,13Z,16Z)-DPA [cytosol]. MAR09744, no gene assigned.
- (6Z,9Z)-octadecadienoic acid [lysosome] → (6Z,9Z)-octadecadienoic acid [cytosol]. MAR09745, no gene assigned.
- (6Z,9Z,12Z,15Z,18Z)-TPA [lysosome] → (6Z,9Z,12Z,15Z,18Z)-TPA [cytosol]. MAR09746, no gene assigned.
- (6Z,9Z,12Z,15Z,18Z,21Z)-THA [lysosome] → (6Z,9Z,12Z,15Z,18Z,21Z)-THA [cytosol]. MAR09747, no gene assigned.
- (7Z)-octadecenoic acid [lysosome] → (7Z)-octadecenoic acid [cytosol]. MAR09748, no gene assigned.
- (7Z)-tetradecenoic acid [lysosome] → (7Z)-tetradecenoic acid [cytosol]. MAR09749, no gene assigned.
- (9E)-tetradecenoic acid [lysosome] → (9E)-tetradecenoic acid [cytosol]. MAR09750, no gene assigned.
- (9Z,12Z,15Z,18Z)-TTA [lysosome] → (9Z,12Z,15Z,18Z)-TTA [cytosol]. MAR09751, no gene assigned.
- (9Z,12Z,15Z,18Z,21Z)-TPA [lysosome] → (9Z,12Z,15Z,18Z,21Z)-TPA [cytosol]. MAR09752, no gene assigned.
- 10,13,16,19-docosatetraenoic acid [lysosome] → 10,13,16,19-docosatetraenoic acid [cytosol]. MAR09753, no gene assigned.
- 10,13,16-docosatriynoic acid [lysosome] → 10,13,16-docosatriynoic acid [cytosol]. MAR09754, no gene assigned.
- 12,15,18,21-tetracosatetraenoic acid [lysosome] → 12,15,18,21-tetracosatetraenoic acid [cytosol]. MAR09755, no gene assigned.
- 13,16,19-docosatrienoic acid [lysosome] → 13,16,19-docosatrienoic acid [cytosol]. MAR09756, no gene assigned.
- 7-palmitoleic acid [lysosome] → 7-palmitoleic acid [cytosol]. MAR09757, no gene assigned.
- 8,11-eicosadienoic acid [lysosome] → 8,11-eicosadienoic acid [cytosol]. MAR09758, no gene assigned.
- 9-eicosenoic acid [lysosome] → 9-eicosenoic acid [cytosol]. MAR09759, no gene assigned.
- 9-heptadecylenic acid [lysosome] → 9-heptadecylenic acid [cytosol]. MAR09760, no gene assigned.
- adrenic acid [lysosome] → adrenic acid [cytosol]. MAR09761, no gene assigned.
- arachidonate [lysosome] → arachidonate [cytosol]. MAR09762, no gene assigned. Closed in the default model.
- behenic acid [lysosome] → behenic acid [cytosol]. MAR09763, no gene assigned.
- cerotic acid [lysosome] → cerotic acid [cytosol]. MAR09764, no gene assigned.
- cis-cetoleic acid [lysosome] → cis-cetoleic acid [cytosol]. MAR09765, no gene assigned.
- cis-erucic acid [lysosome] → cis-erucic acid [cytosol]. MAR09766, no gene assigned.
- cis-gondoic acid [lysosome] → cis-gondoic acid [cytosol]. MAR09767, no gene assigned.
- cis-vaccenic acid [lysosome] → cis-vaccenic acid [cytosol]. MAR09768, no gene assigned.
- DHA [lysosome] → DHA [cytosol]. MAR09769, no gene assigned.
- dihomo-gamma-linolenate [lysosome] → dihomo-gamma-linolenate [cytosol]. MAR09770, no gene assigned. Closed in the default model.
- DPA [lysosome] → DPA [cytosol]. MAR09771, no gene assigned.
- eicosanoate [lysosome] → eicosanoate [cytosol]. MAR09772, no gene assigned.
- elaidate [lysosome] → elaidate [cytosol]. MAR09773, no gene assigned.
- EPA [lysosome] → EPA [cytosol]. MAR09774, no gene assigned.
- gamma-linolenate [lysosome] → gamma-linolenate [cytosol]. MAR09775, no gene assigned. Closed in the default model.
- henicosanoic acid [lysosome] → henicosanoic acid [cytosol]. MAR09776, no gene assigned.
- lauric acid [lysosome] → lauric acid [cytosol]. MAR09777, no gene assigned.
- lignocerate [lysosome] → lignocerate [cytosol]. MAR09778, no gene assigned.
- linoleate [lysosome] → linoleate [cytosol]. MAR09779, no gene assigned.
- linolenate [lysosome] → linolenate [cytosol]. MAR09780, no gene assigned. Closed in the default model.
- margaric acid [lysosome] → margaric acid [cytosol]. MAR09781, no gene assigned.
- mead acid [lysosome] → mead acid [cytosol]. MAR09782, no gene assigned.
- myristic acid [lysosome] → myristic acid [cytosol]. MAR09783, no gene assigned.
- nervonic acid [lysosome] → nervonic acid [cytosol]. MAR09784, no gene assigned.
- ATP [cytosol] + H2O [cytosol] + nervonic acid [cytosol] → ADP [cytosol] + H+ [cytosol] + nervonic acid [extracellular] + Pi [cytosol]. MAR00339, encoded by ABCA1.
- nervonic acid [extracellular] → nervonic acid [cytosol]. MAR00336, encoded by SLC27A6 or FABP3 or SLC27A1 or CD36 or SLC27A3 or FABP2 or FABP1 or FABP7 or FABP5 or SLC27A4 or FABP6 or FABP4 or FABP12 or FABP9.
- Na+ [extracellular] + nervonic acid [extracellular] → Na+ [cytosol] + nervonic acid [cytosol]. MAR08947 (EC 6.2.1.-), encoded by SLC27A6 or SLC27A1 or SLC27A3 or SLC27A4. Closed in the default model.
- ATP [cytosol] + H2O [cytosol] + nervonic acid [extracellular] → ADP [cytosol] + H+ [cytosol] + nervonic acid [cytosol] + Pi [cytosol]. Transport of 15-Tetracosenoate, Diffusion, encoded by SLC27A5 or SLC27A6 or SLC27A1 or SLC27A2 or SLC27A3 or SLC27A4. PMID 16868315, 17901542, 16357361, 17495600. Closed in the default model.
- nonadecylic acid [lysosome] → nonadecylic acid [cytosol]. MAR09785, no gene assigned.
- ATP [cytosol] + H2O [cytosol] + nonadecylic acid [cytosol] → ADP [cytosol] + H+ [cytosol] + nonadecylic acid [extracellular] + Pi [cytosol]. MAR00281, encoded by ABCA1.
- nonadecylic acid [extracellular] → nonadecylic acid [cytosol]. MAR00278, encoded by SLC27A6 or FABP3 or SLC27A1 or CD36 or SLC27A3 or FABP2 or FABP1 or FABP7 or FABP5 or SLC27A4 or FABP6 or FABP4 or FABP12 or FABP9.
- oleate [lysosome] → oleate [cytosol]. MAR09786, no gene assigned.
- ATP [cytosol] + H2O [cytosol] + oleate [cytosol] → ADP [cytosol] + H+ [cytosol] + oleate [extracellular] + Pi [cytosol]. MAR00265, encoded by ABCA1. PMID 16858612.
- oleate [extracellular] → oleate [cytosol]. MAR00262, encoded by SLC27A6 or FABP3 or SLC27A1 or CD36 or SLC27A3 or FABP2 or FABP1 or FABP7 or FABP5 or SLC27A4 or FABP6 or FABP4 or FABP12 or FABP9. PMID 12883891, 12856180, 11023036, 1554704, 18021224, 4553030, 793184, 8725559, 8781017, 12739169. Closed in the default model.
- Na+ [extracellular] + oleate [extracellular] → Na+ [cytosol] + oleate [cytosol]. MAR08940 (EC 6.2.1.-), encoded by SLC27A6 or SLC27A1 or SLC27A3 or SLC27A4. Closed in the default model.
- ATP [cytosol] + CoA [cytosol] + oleate [extracellular] → AMP [cytosol] + oleoyl-CoA [cytosol] + PPi [cytosol]. Uptake of Octadecenoate, encoded by SLC27A4. PMID 10518211, 20086080, 12856180, 26635907. Closed in the default model.
- oleoyl-CoA [cytosol] ⇌ oleoyl-CoA [peroxisome]. Fatty Acid Intracellular Transport, no gene assigned.
- oleoyl-CoA [cytosol] → oleoyl-CoA [mitochondria]. Postulated Transport Reaction (EC 2.3.1.86), no gene assigned. Closed in the default model.
- omega-3-arachidonic acid [lysosome] → omega-3-arachidonic acid [cytosol]. MAR09787, no gene assigned.
- ATP [cytosol] + H2O [cytosol] + omega-3-arachidonic acid [cytosol] → ADP [cytosol] + H+ [cytosol] + omega-3-arachidonic acid [extracellular] + Pi [cytosol]. MAR00359, encoded by ABCA1.
- omega-3-arachidonic acid [extracellular] → omega-3-arachidonic acid [cytosol]. MAR00356, encoded by SLC27A6 or FABP3 or SLC27A1 or CD36 or SLC27A3 or FABP2 or FABP1 or FABP7 or FABP5 or SLC27A4 or FABP6 or FABP4 or FABP12 or FABP9.
- palmitate [lysosome] → palmitate [cytosol]. MAR09788, no gene assigned.
- palmitolate [lysosome] → palmitolate [cytosol]. MAR09789, no gene assigned.
- pentadecylic acid [lysosome] → pentadecylic acid [cytosol]. MAR09790, no gene assigned.
- ATP [cytosol] + H2O [cytosol] + pentadecylic acid [cytosol] → ADP [cytosol] + H+ [cytosol] + pentadecylic acid [extracellular] + Pi [cytosol]. MAR00215, encoded by ABCA1.
- pentadecylic acid [extracellular] → pentadecylic acid [cytosol]. MAR00212, encoded by SLC27A6 or FABP3 or SLC27A1 or CD36 or SLC27A3 or FABP2 or FABP1 or FABP7 or FABP5 or SLC27A4 or FABP6 or FABP4 or FABP12 or FABP9.
- physeteric acid [lysosome] → physeteric acid [cytosol]. MAR09791, no gene assigned.
- ATP [cytosol] + H2O [cytosol] + physeteric acid [cytosol] → ADP [cytosol] + H+ [cytosol] + physeteric acid [extracellular] + Pi [cytosol]. MAR00211, encoded by ABCA1.
- physeteric acid [extracellular] → physeteric acid [cytosol]. MAR00208, encoded by SLC27A6 or FABP3 or SLC27A1 or CD36 or SLC27A3 or FABP2 or FABP1 or FABP7 or FABP5 or SLC27A4 or FABP6 or FABP4 or FABP12 or FABP9. Closed in the default model.
- stearate [lysosome] → stearate [cytosol]. MAR09792, no gene assigned.
- ATP [cytosol] + H2O [cytosol] + stearate [cytosol] → ADP [cytosol] + H+ [cytosol] + Pi [cytosol] + stearate [extracellular]. MAR00253, encoded by ABCA1. PMID 16858612.
- stearate [extracellular] → stearate [cytosol]. MAR00248, encoded by SLC27A6 or FABP3 or SLC27A1 or CD36 or SLC27A3 or FABP2 or FABP1 or FABP7 or FABP5 or SLC27A4 or FABP6 or FABP4 or FABP12 or FABP9. PMID 12883891, 12856180, 11023036, 1554704, 18021224, 4553030, 793184, 8725559, 8781017, 12739169. Closed in the default model.
- Na+ [extracellular] + stearate [extracellular] → Na+ [cytosol] + stearate [cytosol]. MAR08941 (EC 6.2.1.-), encoded by SLC27A6 or SLC27A1 or SLC27A3 or SLC27A4. Closed in the default model.
- ATP [cytosol] + CoA [cytosol] + stearate [extracellular] → AMP [cytosol] + PPi [cytosol] + stearoyl-CoA [cytosol]. Uptake of Octadecanoate (N-C18:0), no gene assigned. PMID 10518211, 20086080, 12856180, 26635907. Closed in the default model.
- stearoyl-CoA [cytosol] ⇌ stearoyl-CoA [peroxisome]. Fatty Acid Intracellular Transport (EC 2.4.99.7), no gene assigned.
- ATP [cytosol] + H2O [cytosol] + stearoyl-CoA [cytosol] → ADP [cytosol] + H+ [cytosol] + Pi [cytosol] + stearoyl-CoA [peroxisome]. Transport of Stearoyl Coenzyme A from Cytosol to Peroxisomes, encoded by ABCD1.
- stearidonic acid [lysosome] → stearidonic acid [cytosol]. MAR09793, encoded by SLC27A5. Closed in the default model.
- ATP [cytosol] + H2O [cytosol] + stearidonic acid [cytosol] → ADP [cytosol] + H+ [cytosol] + Pi [cytosol] + stearidonic acid [extracellular]. MAR00355, encoded by ABCA1.
- stearidonic acid [extracellular] → stearidonic acid [cytosol]. MAR00352, encoded by SLC27A6 or FABP3 or SLC27A1 or CD36 or SLC27A3 or FABP2 or FABP1 or FABP7 or FABP5 or SLC27A4 or FABP6 or FABP4 or FABP12 or FABP9.
- tricosanoic acid [lysosome] → tricosanoic acid [cytosol]. MAR09794, no gene assigned.
- ATP [cytosol] + H2O [cytosol] + tricosanoic acid [cytosol] → ADP [cytosol] + H+ [cytosol] + Pi [cytosol] + tricosanoic acid [extracellular]. MAR00329, encoded by ABCA1.
- tricosanoic acid [extracellular] → tricosanoic acid [cytosol]. MAR00326, encoded by SLC27A6 or FABP3 or SLC27A1 or CD36 or SLC27A3 or FABP2 or FABP1 or FABP7 or FABP5 or SLC27A4 or FABP6 or FABP4 or FABP12 or FABP9.
- tridecylic acid [lysosome] → tridecylic acid [cytosol]. MAR09795, no gene assigned.
- ATP [cytosol] + H2O [cytosol] + tridecylic acid [cytosol] → ADP [cytosol] + H+ [cytosol] + Pi [cytosol] + tridecylic acid [extracellular]. MAR00194, encoded by ABCA1.
- tridecylic acid [extracellular] → tridecylic acid [cytosol]. MAR00191, encoded by SLC27A6 or FABP3 or SLC27A1 or CD36 or SLC27A3 or FABP2 or FABP1 or FABP7 or FABP5 or SLC27A4 or FABP6 or FABP4 or FABP12 or FABP9.
- ximenic acid [lysosome] → ximenic acid [cytosol]. MAR09796, no gene assigned.
- ATP [cytosol] + H2O [cytosol] + ximenic acid [cytosol] → ADP [cytosol] + H+ [cytosol] + Pi [cytosol] + ximenic acid [extracellular]. MAR00347, encoded by ABCA1.
- ximenic acid [extracellular] → ximenic acid [cytosol]. MAR00344, encoded by SLC27A6 or FABP3 or SLC27A1 or CD36 or SLC27A3 or FABP2 or FABP1 or FABP7 or FABP5 or SLC27A4 or FABP6 or FABP4 or FABP12 or FABP9.
- ceramide pool [cytosol] → ceramide pool [Golgi apparatus]. MAR00731, encoded by CERT1. Closed in the default model.
- CoA [cytosol] ⇌ CoA [Golgi apparatus]. MAR00732, no gene assigned.
- UDP-galactose [cytosol] + UMP [Golgi apparatus] ⇌ UDP-galactose [Golgi apparatus] + UMP [cytosol]. MAR00918, encoded by SLC35A3 or SLC35D2 or SLC35B4 or SLC35D2-HSD17B3.
- UMP [cytosol] ⇌ UMP [lysosome]. MAR07715, no gene assigned.
- UDP-glucuronate [cytosol] + UMP [Golgi apparatus] ⇌ UDP-glucuronate [Golgi apparatus] + UMP [cytosol]. MAR07204, no gene assigned.
- UDP-N-acetyl-D-galactosamine [cytosol] + UMP [Golgi apparatus] ⇌ UDP-N-acetyl-D-galactosamine [Golgi apparatus] + UMP [cytosol]. MAR07433, encoded by SLC35A2.
- UDP-N-acetylglucosamine [cytosol] + UMP [Golgi apparatus] ⇌ UDP-N-acetylglucosamine [Golgi apparatus] + UMP [cytosol]. MAR07434, encoded by SLC35D2 or SLC35D2-HSD17B3.
- UDP-glucose [cytosol] + UMP [endoplasmic reticulum] ⇌ UDP-glucose [endoplasmic reticulum] + UMP [cytosol]. MAR04879, no gene assigned. PMID 9759482.
- UDP-glucuronate [cytosol] + UMP [endoplasmic reticulum] ⇌ UDP-glucuronate [endoplasmic reticulum] + UMP [cytosol]. MAR04880, encoded by SLC35D1. PMID 9759482.
- UMP [cytosol] → UMP [endoplasmic reticulum]. MAR08859, no gene assigned. Closed in the default model.
- UDP-N-acetylglucosamine [cytosol] + UMP [endoplasmic reticulum] → UDP-N-acetylglucosamine [endoplasmic reticulum] + UMP [cytosol]. MAR04881, encoded by SLC35D2 or SLC35D2-HSD17B3. PMID 12759756, 17466261, 9759482.
- UDP-galactose [cytosol] + UMP [endoplasmic reticulum] → UDP-galactose [endoplasmic reticulum] + UMP [cytosol]. MAR06385, encoded by SLC35A2. PMID 12759756.
- H2O [cytosol] ⇌ H2O [Golgi apparatus]. MAR04892, no gene assigned.
- disialyl-T antigen [Golgi apparatus] → disialyl-T antigen [cytosol]. MAR04955, no gene assigned. Closed in the default model.
- disialyl-T antigen [cytosol] → disialyl-T antigen [extracellular]. MAR07173, no gene assigned. Closed in the default model.
- Xyl-L-Ser-[protein] [endoplasmic reticulum] → Xyl-L-Ser-[protein] [Golgi apparatus]. MAR07201, no gene assigned.
- [protein]-L-serine [cytosol] → [protein]-L-serine [Golgi apparatus]. MAR07431, no gene assigned. Closed in the default model.
- sialyl-Tn antigen [Golgi apparatus] → sialyl-Tn antigen [cytosol]. MAR07437, no gene assigned. Closed in the default model.
- sialyl-Tn antigen [cytosol] → sialyl-Tn antigen [extracellular]. MAR07184, no gene assigned. Closed in the default model.
- CMP [Golgi apparatus] + CMP-N-acetylneuraminate [cytosol] ⇌ CMP [cytosol] + CMP-N-acetylneuraminate [Golgi apparatus]. MAR07693, encoded by SLC35A1.
- PAPS [cytosol] ⇌ PAPS [Golgi apparatus]. MAR07740, encoded by SLC35B2.
- GDP [cytosol] + H+ [cytosol] ⇌ GDP [Golgi apparatus] + H+ [Golgi apparatus]. MAR07743, encoded by KPNA6 or XPO7 or XPO6.
- H+ [cytosol] → H+ [Golgi apparatus]. MAR07793, no gene assigned. Closed in the default model.
- cGMP [cytosol] → cGMP [Golgi apparatus]. MAR08084, no gene assigned. Closed in the default model.
- cAMP [cytosol] → cAMP [Golgi apparatus]. MAR08086, no gene assigned. Closed in the default model.
- glucosylceramide pool [cytosol] → glucosylceramide pool [Golgi apparatus]. MAR08146, encoded by CERT1. Closed in the default model.
- gal-glcnac-gal-globoside [cytosol] → gal-glcnac-gal-globoside [Golgi apparatus]. MAR08153, no gene assigned. Closed in the default model.
- sialyl(1,3)-sialyl(2,6)-galactosylgloboside [cytosol] ⇌ sialyl(1,3)-sialyl(2,6)-galactosylgloboside [Golgi apparatus]. MAR08157, no gene assigned.
- sialyl(2,3)-sialyl(2,6)-galactosylgloboside [cytosol] ⇌ sialyl(2,3)-sialyl(2,6)-galactosylgloboside [Golgi apparatus]. MAR08160, no gene assigned.
- disialylgalactosylgloboside [cytosol] ⇌ disialylgalactosylgloboside [Golgi apparatus]. MAR08163, no gene assigned.
- beta-GalNAc-globoside [cytosol] → beta-GalNAc-globoside [Golgi apparatus]. MAR08195, no gene assigned. Closed in the default model.
- alpha-GalNAc-globoside [cytosol] ⇌ alpha-GalNAc-globoside [Golgi apparatus]. MAR08199, no gene assigned.
- D-galactosyl-N-acylsphingosine [cytosol] ⇌ D-galactosyl-N-acylsphingosine [Golgi apparatus]. MAR08205, no gene assigned.
- sulfatide galactocerebroside [cytosol] ⇌ sulfatide galactocerebroside [Golgi apparatus]. MAR08207, no gene assigned.
- digalactosylceramidesulfate [cytosol] → digalactosylceramidesulfate [Golgi apparatus]. MAR08213, no gene assigned. Closed in the default model.
- digalactosylceramide [cytosol] → digalactosylceramide [Golgi apparatus]. MAR08215, no gene assigned. Closed in the default model.
- fucosyl-galactosylgloboside [cytosol] → fucosyl-galactosylgloboside [Golgi apparatus]. MAR08222, no gene assigned. Closed in the default model.
- 9-O-acetylated-GD3 [cytosol] ⇌ 9-O-acetylated-GD3 [Golgi apparatus]. MAR08230, no gene assigned.
- 9-O-acetylated-GT3 [cytosol] ⇌ 9-O-acetylated-GT3 [Golgi apparatus]. MAR08232, no gene assigned.
- SM pool [cytosol] → SM pool [Golgi apparatus]. MAR08241, no gene assigned. Closed in the default model.
- SM pool [Golgi apparatus] → SM pool [extracellular]. Vesicle Transport of Sphingomyelin from Golgi to Extracellular, no gene assigned. Closed in the default model.
- ATP [lysosome] + H2O [lysosome] + SM pool [extracellular] → ADP [lysosome] + H+ [lysosome] + Pi [lysosome] + SM pool [lysosome]. Endocytosis of Sphingomyelin, no gene assigned. Closed in the default model.
- galgalgalthcrm heparan sulfate [cytosol] → galgalgalthcrm heparan sulfate [Golgi apparatus]. MAR08252, no gene assigned. Closed in the default model.
- fucacgalfucgalacglcgalgluside heparan sulfate [cytosol] ⇌ fucacgalfucgalacglcgalgluside heparan sulfate [Golgi apparatus]. MAR08265, no gene assigned.
- fucgalfucgalacglcgalgluside heparan sulfate [cytosol] ⇌ fucgalfucgalacglcgalgluside heparan sulfate [Golgi apparatus]. MAR08269, no gene assigned.
- glycolipid [cytosol] → glycolipid [Golgi apparatus]. MAR08272, no gene assigned. Closed in the default model.
- galfuc12gal14acglcgalgluside heparan sulfate [cytosol] ⇌ galfuc12gal14acglcgalgluside heparan sulfate [Golgi apparatus]. MAR08282, no gene assigned.
- type III A glycolipid [cytosol] ⇌ type III A glycolipid [Golgi apparatus]. MAR08289, no gene assigned.
- type IIIAb [cytosol] ⇌ type IIIAb [Golgi apparatus]. MAR08296, no gene assigned.
- galfucgalacglcgal14acglcgalgluside heparan sulfate [cytosol] → galfucgalacglcgal14acglcgalgluside heparan sulfate [Golgi apparatus]. MAR08299, no gene assigned. Closed in the default model.
- galfucgalacglcgal14acglcgalgluside heparan sulfate [Golgi apparatus] ⇌ G00083 [cytosol]. Blood Group Intracellular Transport (EC 3.2.1.23), no gene assigned.
- G00083 [cytosol] ⇌ G00083 [extracellular]. MAR09646, no gene assigned.
- galgalfucfucgalacglcgalacglcgal14acglcgalgluside heparan sulfate [cytosol] ⇌ galgalfucfucgalacglcgalacglcgal14acglcgalgluside heparan sulfate [Golgi apparatus]. MAR08303, no gene assigned.
- fucfucfucgalacglc13galacglcgal14acglcgalgluside heparan sulfate [cytosol] ⇌ fucfucfucgalacglc13galacglcgal14acglcgalgluside heparan sulfate [Golgi apparatus]. MAR08310, no gene assigned.
- fucfuc132galacglcgal14acglcgalgluside heparan sulfate [cytosol] → fucfuc132galacglcgal14acglcgalgluside heparan sulfate [Golgi apparatus]. MAR08312, no gene assigned. Closed in the default model.
- fucfucfucgalacglcgal14acglcgalgluside heparan sulfate [cytosol] → fucfucfucgalacglcgal14acglcgalgluside heparan sulfate [Golgi apparatus]. MAR08314, no gene assigned. Closed in the default model.
- IV3Neu5Ac,III4Fuc-Lc4Cer [cytosol] ⇌ IV3Neu5Ac,III4Fuc-Lc4Cer [Golgi apparatus]. MAR08320, no gene assigned.
- lacto-N-fucopentaosyl-III-ceramide [cytosol] → lacto-N-fucopentaosyl-III-ceramide [Golgi apparatus]. MAR08323, no gene assigned. Closed in the default model.
- 3,8-LD1 [cytosol] → 3,8-LD1 [Golgi apparatus]. MAR08328, no gene assigned. Closed in the default model.
- III3Fuc-nLc6Cer [cytosol] → III3Fuc-nLc6Cer [Golgi apparatus]. MAR08335, no gene assigned. Closed in the default model.
- VI3NeuAc-nLc6Cer [cytosol] → VI3NeuAc-nLc6Cer [Golgi apparatus]. MAR08338, no gene assigned. Closed in the default model.
- PAP [Golgi apparatus] → PAP [cytosol]. MAR08793, no gene assigned.
- Pi [Golgi apparatus] → Pi [cytosol]. MAR08834, no gene assigned.
- IV3NeuAc,III3Fuc-nLc4Cer [cytosol] → IV3NeuAc,III3Fuc-nLc4Cer [Golgi apparatus]. MAR08874, no gene assigned. Closed in the default model.
- GD1beta [cytosol] ⇌ GD1beta [Golgi apparatus]. MAR08880, no gene assigned.
- GD1c [cytosol] → GD1c [Golgi apparatus]. MAR08882, no gene assigned. Closed in the default model.
- GP1calpha [cytosol] ⇌ GP1calpha [Golgi apparatus]. MAR08895, no gene assigned.
- GP1c [cytosol] → GP1c [Golgi apparatus]. MAR08897, no gene assigned. Closed in the default model.
- GQ1balpha [cytosol] ⇌ GQ1balpha [Golgi apparatus]. MAR08900, no gene assigned.
- GQ1b [cytosol] → GQ1b [Golgi apparatus]. MAR08902, no gene assigned. Closed in the default model.
- GT1a [cytosol] → GT1a [Golgi apparatus]. MAR08904, no gene assigned. Closed in the default model.
- mannose [Golgi apparatus] → mannose [cytosol]. MAR08920, no gene assigned.
- AMP [Golgi apparatus] → AMP [cytosol]. MAR09665, no gene assigned. Closed in the default model.
- phosphatidate-LD-PC pool [Golgi apparatus] → phosphatidate-LD-PC pool [cytosol]. MAR09666, no gene assigned. Closed in the default model.
- phosphatidate-LD-PC pool [cytosol] → phosphatidate-LD-PC pool [mitochondria]. phosphatidate-LD-PC pool transport(Cytosol to Mitochondria), no gene assigned. Closed in the default model.
- n5m2masn [Golgi apparatus] ⇌ n5m2masn [cytosol]. MAR09667, no gene assigned.
- n5m2masn [cytosol] ⇌ n5m2masn [extracellular]. MAR09648, no gene assigned.
- glcnac-alpha-1,4-core 2 [Golgi apparatus] → glcnac-alpha-1,4-core 2 [cytosol]. MAR09668, no gene assigned. Closed in the default model.
- glcnac-alpha-1,4-core 2 [cytosol] → glcnac-alpha-1,4-core 2 [extracellular]. MAR09655, no gene assigned. Closed in the default model.
- core 5 [Golgi apparatus] → core 5 [cytosol]. MAR09669, no gene assigned. Closed in the default model.
- core 5 [cytosol] → core 5 [extracellular]. MAR09660, no gene assigned. Closed in the default model.
- core 7 [Golgi apparatus] → core 7 [cytosol]. MAR09670, no gene assigned. Closed in the default model.
- core 7 [cytosol] → core 7 [extracellular]. MAR09661, no gene assigned. Closed in the default model.
- core 8 [Golgi apparatus] → core 8 [cytosol]. MAR09671, no gene assigned. Closed in the default model.
- core 8 [cytosol] → core 8 [extracellular]. MAR09662, no gene assigned. Closed in the default model.
- G00032 [Golgi apparatus] → G00032 [extracellular]. MAR07182, no gene assigned.
- G00022 [Golgi apparatus] → G00022 [extracellular]. MAR07330, no gene assigned.
- (alpha-D-mannosyl)8-beta-D-mannosyl-diacetylchitobiosyl-L-asparagine (protein) [endoplasmic reticulum] → (alpha-D-mannosyl)8-beta-D-mannosyl-diacetylchitobiosyl-L-asparagine (protein) [Golgi apparatus]. MAR07307, no gene assigned.
- 5beta-cholestan-3alpha,7alpha,12alpha-triol [cytosol] ⇌ 5beta-cholestan-3alpha,7alpha,12alpha-triol [endoplasmic reticulum]. MAR01809, no gene assigned.
- ceramide pool [cytosol] → ceramide pool [endoplasmic reticulum]. MAR00730, encoded by VAPA or CERT1 or VAPB or CSNK1G2 or PPM1L or PRKD1. PMID 10856719. Closed in the default model.
- glucosylceramide pool [cytosol] → glucosylceramide pool [endoplasmic reticulum]. MAR00768, encoded by CERT1. PMID 10856719. Closed in the default model.
- SM pool [cytosol] → SM pool [endoplasmic reticulum]. MAR00771, no gene assigned. Closed in the default model.
- 5(S)-HETE [cytosol] → 5(S)-HETE [endoplasmic reticulum]. MAR00966, no gene assigned. Closed in the default model.